One subsystem of Lactococcus_lactis_subsp._cremoris_MG1363_GCF_000009425.1 (wupeng1998/PEAR), a genome-scale metabolic model of Lactococcus cremoris subsp. cremoris MG1363: 6 reactions and 8 genes.
The model file names no subsystems; reactions are grouped by the subsystem or pathway that their identifiers have in BiGG, VMH, KEGG or MetaCyc, so a group may be only a fragment of its pathway.

- 2-Oxoglutarate + L-Alanine ⇌ L-Glutamate + Pyruvate in the cytosol. L-alanine transaminase (EC 2.6.1.-, 2.6.1.2, 2.6.1.66), encoded by WP_011835744.1 or WP_011834261.1.
- 2-Oxoglutarate + L-Aspartate ⇌ L-Glutamate + Oxaloacetate in the cytosol. Aspartate transaminase (EC 2.6.1.1, 2.6.1.57), encoded by WP_011835744.1 or WP_011834261.1.
- L-Alanine ⇌ D-Alanine in the cytosol. Alanine racemase (EC 5.1.1.1), encoded by WP_011835506.1 or WP_011835773.1.
- D-Aspartate ⇌ L-Aspartate in the cytosol. Aspartate racemase (EC 5.1.1.13), encoded by WP_011677267.1.
- L-Aspartate + ATP + L-Glutamine + H2O → AMP + L-Asparagine + L-Glutamate + H+ + Diphosphate in the cytosol. Asparagine synthase (glutamine-hydrolysing) (EC 6.3.5.4), encoded by WP_011834427.1 or WP_011836129.1.
- L-Asparagine + H2O → L-Aspartate + Ammonium in the cytosol. L-asparaginase (EC 3.4.19.5, 3.5.1.1, 3.5.1.38, 3.5.5.4), encoded by WP_011835594.1.

Subsystem: Alanine and Aspartate Metabolism